iANig1029 (ZenglerLab/AspergillusGEM): Transport Vacuolar
Organism: an organism or community that the file does not name
26 reactions and 18 genes.

- L-Arginine [_c] + H+ [_v] -> H+ [_c] + L-Arginine [_v]. L arginine transport in via proton antiport  vacuolar, encoded by ANiger1015_8435 or ANiger1015_1268 or ANiger1015_1484 or ANiger1015_3822 or ANiger1015_8435 or ANiger1015_7960 or ANiger1015_8435 or ANiger1015_8435 or ANiger1015_3354 or ANiger1015_1268 or ANiger1015_3354 or ANiger1015_7446 or ANiger1015_4483 or ANiger1015_7446 or ANiger1015_8435.
- L-Aspartate [_v] + H+ [_v] -> L-Aspartate [_c] + H+ [_c]. L aspartate transport out via proton symport  vacuolar, encoded by ANiger1015_485 or ANiger1015_485.
- CO2 [_c] <-> CO2 [_v]. CO2 vacuolar transport, no gene assigned.
- Glycogen [_c] -> Glycogen [_v]. Glycogen vacuolar  transport  via autophagy, no gene assigned.
- D-Glucose [_c] <-> D-Glucose [_v]. Glucose transport  vacuolar, no gene assigned.
- L-Glutamate [_v] + H+ [_v] -> L-Glutamate [_c] + H+ [_c]. L glutamate transport out via proton symport  vacuolar, encoded by ANiger1015_485 or ANiger1015_485.
- Reduced glutathione [_c] + ATP [_v] + H2O [_v] -> ADP [_v] + Reduced glutathione [_v] + H+ [_v] + Phosphate [_v]. Reduced glutathione via ABC system  vacuolar, encoded by ANiger1015_5130 or ANiger1015_11200 or ANiger1015_8139.
- H2O [_c] <-> H2O [_v]. H2O transport  vacuolar, encoded by ANiger1015_7969.
- L-Histidine [_c] + H+ [_v] -> H+ [_c] + L-Histidine [_v]. L histidine transport in via proton antiport  vacuolar, no gene assigned.
- H+ [_v] + L Cystine [_v] -> H+ [_c] + L Cystine [_c]. L cystine transport via proton symport  vacuolar, encoded by ANiger1015_1970.
- L-Lysine [_c] + H+ [_v] -> H+ [_c] + L-Lysine [_v]. L lysine transport in via proton antiport  vacuolar, no gene assigned.
- Phosphatidylethanolamine yeast specific [_c] <-> Phosphatidylethanolamine yeast specific [_v]. Phosphatidylethanolamine vacuolar transport  yeast specific, no gene assigned.
- H+ [_c] + Phosphate [_c] <-> H+ [_v] + Phosphate [_v]. Phosphate vacuolar transport via proton symport, no gene assigned.
- Phosphatidylserine yeast specific [_c] <-> Phosphatidylserine yeast specific [_v]. Phosphatidylserine vacuolar transport  yeast specific, no gene assigned.
- Taurocholic acid [_c] + ATP [_v] + H2O [_v] -> ADP [_v] + H+ [_v] + Phosphate [_v] + Taurocholic acid [_v]. Taurcholate via ABC system  vacuolar, encoded by ANiger1015_812.
- H+ [_c] + Trehalose [_c] <-> H+ [_v] + Trehalose [_v]. Trehalose vacuolar transport via proton symport, no gene assigned.
- L-Asparagine [_c] + H+ [_v] -> H+ [_c] + L-Asparagine [_v]. L asparagine transport in via proton antiport  vacuolar, encoded by ANiger1015_6972.
- L-Asparagine [_v] + H+ [_v] -> L-Asparagine [_c] + H+ [_c]. L asparagine transport out via proton symport  vacuolar, encoded by ANiger1015_8589 or ANiger1015_278.
- L-Glutamine [_c] + H+ [_v] -> H+ [_c] + L-Glutamine [_v]. L glutamine transport in via proton antiport  vacuolar, encoded by ANiger1015_6972.
- L-Glutamine [_v] + H+ [_v] -> L-Glutamine [_c] + H+ [_c]. L glutamine transport out via proton symport  vacuolar, encoded by ANiger1015_8589.
- L-Isoleucine [_c] + H+ [_v] -> H+ [_c] + L-Isoleucine [_v]. L isoleucine transport in via proton antiport  vacuolar, encoded by ANiger1015_6972.
- H+ [_v] + L-Isoleucine [_v] -> H+ [_c] + L-Isoleucine [_c]. L isoleucine transport out via proton symport  vacuolar, encoded by ANiger1015_8589.
- L-Leucine [_c] + H+ [_v] -> H+ [_c] + L-Leucine [_v]. L leucine transport in via proton antiport  vacuolar, encoded by ANiger1015_6972.
- H+ [_v] + L-Leucine [_v] -> H+ [_c] + L-Leucine [_c]. L leucine transport out via proton symport  vacuolar, encoded by ANiger1015_8589.
- L-Tyrosine [_c] + H+ [_v] -> H+ [_c] + L-Tyrosine [_v]. L tyrosine transport in via proton antiport  vacuolar, no gene assigned.
- H+ [_v] + L-Tyrosine [_v] -> H+ [_c] + L-Tyrosine [_c]. L tyrosine transport out via proton symport  vacuolar, encoded by ANiger1015_8589.